Glycerophospholipid metabolism in Lactobacillus crispatus
Subsystem of Lactobacillus crispatus strain OAB24-B (Tjmoutinho/Lactobacillus), a genome-scale metabolic model of Lactobacillus crispatus. It holds 8 reactions and 9 genes.
The model file names no subsystems; reactions are grouped by the subsystem or pathway that their identifiers have in BiGG, VMH, KEGG or MetaCyc, so a group may be only a fragment of its pathway.

reaction | equation | compartment | EC | gene rule | PMID
rxn00758_c: sn-Glycero-3-phosphocholine glycerophosphohydrolase | H2O + Glycerophosphocholine => H+ + Glycerol-3-phosphate + Choline | cytosol | 3.1.4.2, 3.1.4.46 | 47770__SBML_DOT+SBML_DOT__peg_._1040 or 47770__SBML_DOT+SBML_DOT__peg_._1397 or 47770__SBML_DOT+SBML_DOT__peg_._1769 or 47770__SBML_DOT+SBML_DOT__peg_._2051 | -
rxn00612_c: sn-Glycerol-3-phosphate:NADP+ 2-oxidoreductase | NADP + Glycerol-3-phosphate <=> NADPH + H+ + Glycerone-phosphate | cytosol | 1.1.1.94 | 47770__SBML_DOT+SBML_DOT__peg_._993 or 47770__SBML_DOT+SBML_DOT__peg_._993 | -
rxn00611_c: sn-Glycerol-3-phosphate:NAD+ 2-oxidoreductase | NAD + Glycerol-3-phosphate <=> NADH + H+ + Glycerone-phosphate | cytosol | 1.1.1.8, 1.1.1.94 | 47770__SBML_DOT+SBML_DOT__peg_._993 or 47770__SBML_DOT+SBML_DOT__peg_._993 | -
rxn01073_c: sn-Glycero-3-phosphoethanolamine glycerophosphohydrolase | H2O + Glycerophosphoethanolamine <=> H+ + Glycerol-3-phosphate + Aminoethanol | cytosol | 3.1.4.2, 3.1.4.46 | 47770__SBML_DOT+SBML_DOT__peg_._1040 or 47770__SBML_DOT+SBML_DOT__peg_._1397 or 47770__SBML_DOT+SBML_DOT__peg_._1769 or 47770__SBML_DOT+SBML_DOT__peg_._2051 | -
rxn00621_c: CTP:sn-glycerol-3-phosphate cytidylyltransferase | CTP + Glycerol-3-phosphate <=> PPi + CDPglycerol | cytosol | 2.7.7.39 | 47770__SBML_DOT+SBML_DOT__peg_._1931 | -
rxn00539_c: ethanolamine ammonia-lyase (acetaldehyde-forming) | Aminoethanol <=> NH3 + Acetaldehyde | cytosol | 4.3.1.7 | 47770__SBML_DOT+SBML_DOT__peg_._1121 | -
rxn00751_c: ATP:choline phosphotransferase | ATP + Choline <=> ADP + H+ + Phosphocholine | cytosol | 2.7.1.32 | 47770__SBML_DOT+SBML_DOT__peg_._93 | -
rxn01479_c: CTP:ethanolamine-phosphate cytidylyltransferase | CTP + Phosphoethanolamine <=> PPi + CDPethanolamine | cytosol | 2.7.7.14 | 47770__SBML_DOT+SBML_DOT__peg_._1344 | -